One subsystem of Bacillota_E_sp_3 (MetabioinfomicsLab/Sanguineti_2025_code), a genome-scale metabolic model of an organism or community that the file does not name: 4 reactions and 2 genes.

- H+ + NAD + 2 Reduced rubredoxin <-> NADH + 2 Oxidized rubredoxin in the cytosol. Rubredoxin:NAD+ oxidoreductase (EC 1.18.1.3), encoded by mca_mca_bin_173119_contig_45778_441_1808.
- H+ + NAD + 2 Reducedferredoxin -> NADH + 2 Oxidizedferredoxin in the cytosol. Ferredoxin:NAD oxidoreductase (EC 1.18.1.3), encoded by mca_mca_bin_173119_contig_45778_441_1808.
- H2O + Glycine + 5-10-Methylenetetrahydrofolate <-> L-Serine + Tetrahydrofolate in the cytosol. 5,10-Methylenetetrahydrofolate:glycine hydroxymethyltransferase (EC 2.1.2.1), encoded by mca_mca_bin_173119_contig_4114_5_937.
- L-Serine + H4MPT -> H2O + Glycine + 5,10-Methylenetetrahydromethanopterin in the cytosol. 5,10-methylenetetrahydromethanopterin:glycine hydroxymethyltransferase (EC 2.1.2.1), encoded by mca_mca_bin_173119_contig_4114_5_937. Closed in the default model.

Genes: mca_mca_bin_173119_contig_4114_5_937, mca_mca_bin_173119_contig_45778_441_1808

Subsystem: seed.pwy617